Tropane, piperidine and pyridine alkaloid biosynthesis in an organism or community that the file does not name
Subsystem of S51_minglc_871_04-11-2021 (andreas-wagner-uzh/community-assembly-2022), a genome-scale metabolic model of an organism or community that the file does not name. It holds 4 reactions.
The model file names no subsystems; reactions are grouped by the subsystem or pathway that their identifiers have in BiGG, VMH, KEGG or MetaCyc, so a group may be only a fragment of its pathway.

- Tropine + PLCT <-> H2O + Littorine in the cytosol. rxn12079, no gene assigned.
- Littorine <-> Daturine in the cytosol. rxn12081, no gene assigned.
- O2 + H+ + N-Methylputrescine -> NH3 + H2O2 + 1-Methylpyrrolinium in the cytosol. Amine:oxygen oxidoreductase (deaminating) (copper-containing), no gene assigned.
- H2O + cinnm -> Tropate in the cytosol. rxn04575, no gene assigned.